NL_bin_18_pep (JianfengLiu1/Biohydrogen_GEMs_iMeta): Cell Envelope Biosynthesis
Organism: an organism or community that the file does not name
28 reactions and 17 genes.
The model file names no subsystems; reactions are grouped by the subsystem or pathway that their identifiers have in BiGG, VMH, KEGG or MetaCyc, so a group may be only a fragment of its pathway.

1. 3-hydroxyacyl-[acyl-carrier-protein] dehydratase (n-C8:0), EC 2.3.1.-, 2.3.1.85, 2.3.1.86, 4.2.1.58, 4.2.1.59, 4.2.1.61
   (R)-3-Hydroxyoctanoyl-[acyl-carrier protein] => H2O + Trans-Oct-2-enoyl-[acyl-carrier protein]  (cytosol)
   Genes: NL_bin_18_GM001504
   KEGG R04537; MetaNetX MNXR94888

2. Enoyl-[acyl-carrier-protein] reductase (NADH) (n-C8:0), EC 2.3.1.-
   H+ + NADH + Trans-Oct-2-enoyl-[acyl-carrier protein] => NAD+ + Octanoyl-ACP (n-C8:0ACP)  (cytosol)
   Genes: NL_bin_18_GM000074
   MetaNetX MNXR97867

3. Fatty-acyl-ACP hydrolase, EC 3.1.2.21
   H2O + Octanoyl-ACP (n-C8:0ACP) => Acyl carrier protein + H+ + Octanoate (n-C8:0)  (cytosol)
   Genes: NL_bin_18_GM001049
   MetaNetX MNXR99125

4. Acyl-[acyl-carrier-protein] synthetase  (n-C16:1)
   Acyl carrier protein + ATP + Hexadecenoate (n-C16:1) => AMP + Cis-hexadec-9-enoyl-[acyl-carrier protein] (n-C16:1) + Diphosphate  (cytosol)
   MetaNetX MNXR95143

5. Acyl-[acyl-carrier-protein] synthetase  (n-C12:0), EC 6.2.1.
   Acyl carrier protein + ATP + Dodecanoate (n-C12:0) => AMP + Dodecanoyl-ACP (n-C12:0ACP) + Diphosphate  (cytosol)
   MetaNetX MNXR95146

6. Fatty-acid-CoA thioesterase (octadecenoate)
   H2O + Octadecenoyl-CoA (n-C18:1CoA) => CoA + H+ + Octadecenoate (n-C18:1)  (cytosol)
   MetaNetX MNXR99134

7. Fatty-acid-CoA ligase (dodecanoate transport via vectoral Co-A coupling)
   ATP [cytosol] + CoA [cytosol] + Dodecanoate (n-C12:0) [periplasm] + H+ [periplasm] => AMP [cytosol] + Dodecanoyl-CoA (n-C12:0CoA) [cytosol] + H+ [cytosol] + Diphosphate [cytosol]
   MetaNetX MNXR99144

8. Fatty-acid-CoA ligase (tetradecenoate transport via vectoral Co-A coupling)
   ATP [cytosol] + CoA [cytosol] + H+ [periplasm] + Tetradecenoate (n-C14:1) [periplasm] => AMP [cytosol] + H+ [cytosol] + Diphosphate [cytosol] + Tetradecenoyl-CoA (n-C14:1CoA) [cytosol]
   MetaNetX MNXR99149

9. Fatty-acid-CoA ligase (hexadecenoate transport via vectoral Co-A coupling)
   ATP [cytosol] + CoA [cytosol] + H+ [periplasm] + Hexadecenoate (n-C16:1) [periplasm] => AMP [cytosol] + H+ [cytosol] + Hexadecenoyl-CoA (n-C16:1CoA) [cytosol] + Diphosphate [cytosol]
   MetaNetX MNXR99158

10. Fatty-acid-CoA thioesterase (hexadecenoate)
   H2O + Hexadecenoyl-CoA (n-C16:1CoA) => CoA + H+ + Hexadecenoate (n-C16:1)  (cytosol)
   MetaNetX MNXR99132

11. Glucosamine-1-phosphate N-acetyltransferase, EC 2.3.1.157, 2.3.1.4
   Acetyl-CoA + D-Glucosamine 1-phosphate => N-Acetyl-D-glucosamine 1-phosphate + CoA + H+  (cytosol)
   Genes: NL_bin_18_GM001406
   MetaNetX MNXR99841

12. UDP-N-acetylglucosamine diphosphorylase, EC 2.7.7.23
   N-Acetyl-D-glucosamine 1-phosphate + H+ + UTP => Diphosphate + UDP-N-acetyl-D-glucosamine  (cytosol)
   Genes: NL_bin_18_GM001406
   MetaNetX MNXR105033

13. UDP-N-acetylglucosamine 1-carboxyvinyltransferase, EC 2.5.1.7
   Phosphoenolpyruvate + UDP-N-acetyl-D-glucosamine => Phosphate + UDP-N-acetyl-3-O-(1-carboxyvinyl)-D-glucosamine  (cytosol)
   Genes: NL_bin_18_GM001525
   Rhea 18681, 18682; KEGG R00660; MetaNetX MNXR105032

14. UDP-N-acetylenolpyruvoylglucosamine reductase, EC 1.3.1.98
   H+ + NADPH + UDP-N-acetyl-3-O-(1-carboxyvinyl)-D-glucosamine => NADP+ + UDP-N-acetylmuramate  (cytosol)
   Rhea 12248, 12249; KEGG R03192; MetaNetX MNXR141027

15. UDP-N-acetylmuramoyl-L-alanine synthetase, EC 6.3.2.8
   L-Alanine + ATP + UDP-N-acetylmuramate => ADP + H+ + Phosphate + UDP-N-acetylmuramoyl-L-alanine  (cytosol)
   Genes: NL_bin_18_GM001079
   Rhea 23372, 23373; KEGG R03193; MetaNetX MNXR141024

16. UDP-N-acetylmuramoyl-L-alanyl-D-glutamate synthetase, EC 6.3.2.9
   ATP + D-Glutamate + UDP-N-acetylmuramoyl-L-alanine => ADP + H+ + Phosphate + UDP-N-acetylmuramoyl-L-alanyl-D-glutamate  (cytosol)
   Genes: NL_bin_18_GM001077
   Rhea 16429, 16430; KEGG R02783; MetaNetX MNXR105038

17. UDP-N-acetylmuramoyl-L-alanyl-D-glutamyl-meso-2,6-diaminopimelate synthetase, EC 6.3.2.13
   Meso-2,6-Diaminoheptanedioate + ATP + UDP-N-acetylmuramoyl-L-alanyl-D-glutamate => ADP + H+ + Phosphate + UDP-N-acetylmuramoyl-L-alanyl-D-gamma-glutamyl-meso-2,6-diaminopimelate  (cytosol)
   Genes: NL_bin_18_GM001074
   MetaNetX MNXR105013

18. UDP-N-acetylmuramoyl-L-alanyl-D-glutamyl-meso-2,6-diaminopimeloyl-D-alanyl-D-alanine synthetase, EC 6.3.2.10
   D-Alanyl-D-alanine + ATP + UDP-N-acetylmuramoyl-L-alanyl-D-gamma-glutamyl-meso-2,6-diaminopimelate => ADP + H+ + Phosphate + UDP-N-acetylmuramoyl-L-alanyl-D-glutamyl-meso-2,6-diaminopimeloyl-D-alanyl-D-alanine  (cytosol)
   Genes: NL_bin_18_GM001075
   MetaNetX MNXR105094

19. Phospho-N-acetylmuramoyl-pentapeptide-transferase (meso-2,6-diaminopimelate), EC 2.7.8.13
   Undecaprenyl phosphate + UDP-N-acetylmuramoyl-L-alanyl-D-glutamyl-meso-2,6-diaminopimeloyl-D-alanyl-D-alanine => Undecaprenyl-diphospho-N-acetylmuramoyl-L-alanyl-D-glutamyl-meso-2,6-diaminopimeloyl-D-alanyl-D-alanine + UMP  (cytosol)
   Genes: NL_bin_18_GM001076
   MetaNetX MNXR102373

20. UDP-N-acetylglucosamine-N-acetylmuramyl-(pentapeptide)pyrophosphoryl-undecaprenol N-acetylglucosamine transferase, EC 2.4.1.227
   UDP-N-acetyl-D-glucosamine + Undecaprenyl-diphospho-N-acetylmuramoyl-L-alanyl-D-glutamyl-meso-2,6-diaminopimeloyl-D-alanyl-D-alanine => H+ + Undecaprenyl-diphospho-N-acetylmuramoyl-(N-acetylglucosamine)-L-ala-D-glu-meso-2,6-diaminopimeloyl-D-ala-D-ala + UDP  (cytosol)
   Genes: NL_bin_18_GM001078
   Rhea 31227, 31228; KEGG R05032, R06174; MetaNetX MNXR139325

21. Glutamine-fructose-6-phosphate transaminase, EC 2.6.1.16
   D-Fructose 6-phosphate + L-Glutamine => D-Glucosamine 6-phosphate + L-Glutamate  (cytosol)
   Genes: NL_bin_18_GM000750
   MetaNetX MNXR100107

22. Phosphoglucosamine mutase, EC 5.4.2.10
   D-Glucosamine 1-phosphate <=> D-Glucosamine 6-phosphate  (cytosol)
   Genes: NL_bin_18_GM000751
   Rhea 23424, 23425; KEGG R02060; MetaNetX MNXR102526

23. Glutamate racemase, EC 5.1.1.3
   D-Glutamate <=> L-Glutamate  (cytosol)
   Genes: NL_bin_18_GM001103 or NL_bin_18_GM001444
   Rhea 12813, 12814; KEGG R00260; MetaNetX MNXR100288

24. Undecaprenyl-diphosphatase
   H2O + Undecaprenyl diphosphate => H+ + Phosphate + Undecaprenyl phosphate  (cytosol)
   Genes: NL_bin_18_GM001179
   Rhea 17069, 17070; MetaNetX MNXR105042

25. D-alanine-D-alanine ligase (reversible), EC 6.3.2.4
   2 D-Alanine + ATP => D-Alanyl-D-alanine + ADP + H+ + Phosphate  (cytosol)
   Rhea http://identifiers.org/rhea/11224,http://identifiers.org/rhea/11225,http://identifiers.org/rhea/11226,http://identifiers.org/rhea/11227

26. GDP-mannose mannosyl hydrolase
   GDP-D-mannose + H2O => GDP + H+ + D-Mannose  (cytosol)
   Rhea 28102, 28103; MetaNetX MNXR100091

27. GDP-mannose phyrophosphatase, EC 3.6.1.-, 3.6.1.21
   GDP-D-mannose + H2O => GMP + 2 H+ + D-Mannose 1-phosphate  (cytosol)
   Rhea 27978, 27979; KEGG R00881; MetaNetX MNXR100092

28. Mannose-1-phosphate guanylyltransferase (GDP), EC 2.7.7.22
   GDP + H+ + D-Mannose 1-phosphate => GDP-D-mannose + Phosphate  (cytosol)
   Genes: NL_bin_18_GM000409
   Rhea 12905, 12906; KEGG R00883; MetaNetX MNXR101376

Genes: NL_bin_18_GM001504, NL_bin_18_GM000074, NL_bin_18_GM001049, NL_bin_18_GM001406, NL_bin_18_GM000750, NL_bin_18_GM001103, NL_bin_18_GM001444, NL_bin_18_GM000409, NL_bin_18_GM001076, NL_bin_18_GM000751, NL_bin_18_GM001074, NL_bin_18_GM001525, NL_bin_18_GM001078, NL_bin_18_GM001077, NL_bin_18_GM001079, NL_bin_18_GM001179, NL_bin_18_GM001075